Reactions with no subsystem in Methanococcus maripaludis (strain C7 / ATCC BAA-1331) (part 1 of 3)
Subsystem of Path2Models BMID000000141190, a genome-scale metabolic model of Methanococcus maripaludis (strain C7 / ATCC BAA-1331). It holds 340 reactions and 287 genes.

- 2 H(+) + reduced ferredoxin <-> oxidized ferredoxin + H2 in the intracellular. hydrogen:ferredoxin oxidoreductase (EC 1.12.7.2, 1.12.99.-), encoded by MmarC7_0187 or MmarC7_0303 or MmarC7_0326 or MmarC7_0327 or MmarC7_0401 or MmarC7_0714 or MmarC7_0868 or MmarC7_0869 or MmarC7_0870 or MmarC7_0871 or MmarC7_0872 or MmarC7_0873 or MmarC7_0874 or MmarC7_0875 or MmarC7_0876 or MmarC7_1398 or MmarC7_0693 or MmarC7_0694 or MmarC7_0695 or MmarC7_0696 or MmarC7_0697 or MmarC7_0698 or MmarC7_0699 or MmarC7_0700 or MmarC7_0701 or MmarC7_0702 or MmarC7_0703 or MmarC7_0704 or MmarC7_0705 or MmarC7_0706 or MmarC7_0707 or MmarC7_0708 or MmarC7_0971 or MmarC7_0969 or MmarC7_0970. KEGG R00019.
- 3 H(+) + NH4(+) + 2 reduced ferredoxin + 2-oxoglutarate <-> 2 oxidized ferredoxin + H2O + L-glutamate in the intracellular. L-glutamate:ferredoxin oxidoreductase (deaminating) (EC 1.4.7.1), encoded by MetaCyc_GHHL_1098_MONOMER or MetaCyc_GHHL_1111_MONOMER. KEGG R10086.
- CO(2) + reduced ferredoxin + indol-3-ylacetyl-CoA(4-) <-> CoA + oxidized ferredoxin + 3-(indol-3-yl)pyruvate in the intracellular. 3-(indol-3-yl)pyruvate:ferredoxin oxidoreductase (decarboxylating,CoA-indole-acetylating) (EC 1.2.7.8), encoded by MetaCyc_GHHL_1357_MONOMER or MetaCyc_GHHL_1788_MONOMER. KEGG R07161.
- CO(2) + 2 reduced ferredoxin + succinyl-CoA <-> CoA + 2 oxidized ferredoxin + 2-oxoglutarate in the intracellular. MNXR61480_i (EC 1.2.7.3), encoded by MetaCyc_GHHL_566_MONOMER or MetaCyc_GHHL_565_MONOMER or MetaCyc_GHHL_1025_MONOMER.
- CoA + 2-oxoglutarate + NAD(+) <-> NADH(2-) + CO(2) + succinyl-CoA(5-) in the intracellular. 2-Oxoglutarate dehydrogenase complex (EC 1.2.1.52, 1.2.4.2, 1.8.1.4, 2.3.1.61), encoded by MmarC7_0560 or MmarC7_0561 or MmarC7_0577 or MmarC7_0962 or MmarC7_1000 or MmarC7_1307 or MmarC7_1308. KEGG R08549.
- CoA + pyruvate + NAD(+) <-> NADH(2-) + CO(2) + acetyl-CoA(4-) in the intracellular. pyruvate:NAD+ 2-oxidoreductase (CoA-acetylating) (EC 1.2.1.-, 1.2.1.51, 1.2.4.1, 1.8.1.4, 2.3.1.12), encoded by MmarC7_0577 or MmarC7_0748 or MmarC7_0749 or MmarC7_0750 or MmarC7_0751 or MetaCyc_GHHL_507_MONOMER. KEGG R00209.
- 5,6,7,8-tetrahydrosarcinapterin + acetyl-CoA(4-) <-> 5-methyltetrahydrosarcinapterin(4-) + CoA + carbon monoxide(1+) in the intracellular. Tetrahydrosarcinapterin + Acetyl-CoA <=> 5-Methyl-H4SPT + CoA + CO (EC 2.3.1.-), encoded by MmarC7_0222 or MmarC7_0223 or MmarC7_0225 or MmarC7_0226 or MmarC7_0227 or MmarC7_0746 or MmarC7_0747. KEGG R10219.
- 5,6,7,8-tetrahydrosarcinapterin + methyl-CoM(1-) <-> 5-methyltetrahydrosarcinapterin(4-) + coenzyme M in the intracellular. MNXR62040_i (EC 2.1.1.-), no gene assigned.
- 5,6,7,8-tetrahydrosarcinapterin + a [methyl-Co(III) corrinoid Fe-S protein] <-> 5-methyltetrahydrosarcinapterin(4-) + a [Co(I) corrinoid Fe-S protein] in the intracellular. MNXR62710_i (EC 2.1.1.245), encoded by MetaCyc_GHHL_223_MONOMER or MetaCyc_GHHL_224_MONOMER or MetaCyc_GHHL_227_MONOMER.
- 2 H(+) + CoA + CO(2) + 2 reduced ferredoxin + 5-methyltetrahydrosarcinapterin(4-) <-> 5,6,7,8-tetrahydrosarcinapterin + 2 oxidized ferredoxin + H2O + acetyl-CoA(4-) in the intracellular. MNXR61897_i (EC 2.1.1.-), encoded by MetaCyc_GHHL_223_MONOMER or MetaCyc_GHHL_224_MONOMER or MetaCyc_GHHL_227_MONOMER.
- H(+) + NADH(2-) + acetyl-CoA(4-) + NADPH + malonyl-CoA <-> CoA + CO(2) + acyl-CoA + NADP(+) + NAD(+) in the intracellular. MNXR61944_i (EC 2.3.1.86), encoded by MetaCyc_GHHL_1631_MONOMER.
- 2 H(+) + 2-oxoglutarate + Enzyme N6-(lipoyl)lysine <-> CO(2) + [Dihydrolipoyllysine-residue succinyltransferase] S-succinyldihydrolipoyllysine in the intracellular. 2-oxoglutarate:[dihydrolipoyllysine-residue succinyltransferase]-lipoyllysine 2-oxidoreductase (decarboxylating, acceptor-succinylating) (EC 1.2.4.2), encoded by MmarC7_0560 or MmarC7_0561 or MmarC7_0577 or MmarC7_0962 or MmarC7_1000 or MmarC7_1307 or MmarC7_1308. KEGG R01700.
- H(+) + formate <-> CO(2) + H2 in the intracellular. R09094, encoded by MmarC7_0542 or MmarC7_0543 or MmarC7_1137 or MmarC7_1138 or MetaCyc_GHHL_1176_MONOMER. KEGG R09094.
- H(+) + oxalo-glutarate <-> CO(2) + 2-oxoadipate(2-) in the intracellular. (1R,2S)-1-hydroxybutane-1,2,4-tricarboxylate:NAD+ oxidoreductase (decarboxylating) (EC 1.1.1.87), encoded by MmarC7_0128. KEGG R01936.
- NAD(+) + (2R,3S)-3-isopropylmalate(2-) <-> NADH(2-) + CO(2) + 4-methyl-2-oxopentanoate in the intracellular. RXN-13158.c (EC 1.1.1.85), encoded by MmarC7_1558 or MetaCyc_GHHL_129_MONOMER or MetaCyc_GHHL_1604_MONOMER. KEGG R10052.
- H(+) + 2-acetyllactate + an oxidized electron acceptor <-> CO(2) + butane-2,3-dione + AH2 in the intracellular. MNXR63289_i, no gene assigned.
- AH2 + fumarate(2-) <-> succinate(2-) + an oxidized electron acceptor in the intracellular. succinate:acceptor oxidoreductase (EC 1.3.99.1), encoded by MmarC7_0320 or MmarC7_0522 or MetaCyc_GHHL_322_MONOMER. KEGG R00412.
- 2 H(+) + 5,6,7,8-tetrahydromethanopterin(3-) + 2 an oxidized electron acceptor <-> 2 AH2 + dihydromethanopterin in the intracellular. MNXR62132_i, no gene assigned.
- H(+) + AH2 + 2-(sulfomethyl)thiazolidine-4-carboxylate <-> sulfoethylcysteine + an oxidized electron acceptor in the intracellular. MNXR62090_i, no gene assigned.
- H(+) + formate + an oxidized electron acceptor <-> CO(2) + AH2 in the intracellular. formate:acceptor oxidoreductase (EC 1.1.99.33), encoded by MetaCyc_GHHL_548_MONOMER or MetaCyc_GHHL_1176_MONOMER. KEGG R09481.
- pyruvate + AH2 <-> (S)-lactate + an oxidized electron acceptor in the intracellular. MNXR62000_i, encoded by MetaCyc_GHHL_387_MONOMER.
- H(+) + NADH(2-) + an oxidized electron acceptor <-> AH2 + NAD(+) in the intracellular. NADH:acceptor oxidoreductase (EC 1.6.99.3, 1.6.99.5), encoded by MetaCyc_GHHL_715_MONOMER. KEGG R00281.
- pyruvate + AH2 <-> (R)-lactate + an oxidized electron acceptor in the intracellular. (R)-2-hydroxy-acid:acceptor 2-oxidoreductase (EC 1.1.99.6), encoded by MetaCyc_GHHL_119_MONOMER. KEGG R00297.
- H2O + carbon monoxide + an oxidized electron acceptor <-> CO(2) + AH2 in the intracellular. MNXR58298_i (EC 1.2.99.2), encoded by MetaCyc_GHHL_228_MONOMER.
- H(+) + a 2(R)-hydroperoxy fatty acid <-> CO(2) + H2O + fatty aldehyde in the intracellular. MNXR63219_i, no gene assigned.
- CoA + 2-oxoglutarate + NAD(+) <-> NADH(2-) + CO(2) + succinyl-CoA in the intracellular. MNXR61625_i, encoded by MetaCyc_GHHL_507_MONOMER.
- ADP + phosphate + succinyl-CoA <-> CoA + succinate(2-) + ATP in the intracellular. MNXR64187_i (EC 6.2.1.5), encoded by MetaCyc_GHHL_203_MONOMER or MetaCyc_GHHL_359_MONOMER.
- succinate(2-) + a menaquinone <-> a menaquinol + fumarate(2-) in the intracellular. MNXR52112_i (EC 1.3.5.4), encoded by MetaCyc_GHHL_524_MONOMER.
- a menaquinol + oxaloacetate <-> a menaquinone + (S)-malate in the intracellular. MNXR52452_i (EC 1.1.5.4), no gene assigned.
- orotate + a menaquinol <-> (S)-dihydroorotate + a menaquinone in the intracellular. MNXR52443_i (EC 1.3.5.2), encoded by MetaCyc_GHHL_167_MONOMER.
- 2 H(+) + H2 + a menaquinone <-> 2 H(+) + a menaquinol in the intracellular. MNXR63898_i (EC 1.12.99.6), encoded by MetaCyc_GHHL_635_MONOMER or MetaCyc_GHHL_988_MONOMER.
- (S)-dihydroorotate + L-glutamine residue <-> an ubiquinol + orotate in the intracellular. MNXR63948_i (EC 1.3.5.2, 1.3.99.11), encoded by MetaCyc_GHHL_167_MONOMER.
- 5 H(+) + NADH(2-) + L-glutamine residue <-> 4 H(+) + an ubiquinol + NAD(+) in the intracellular. MNXR62045_i (EC 1.6.5.3), encoded by MetaCyc_GHHL_714_MONOMER or MetaCyc_GHHL_882_MONOMER or MetaCyc_GHHL_989_MONOMER or MetaCyc_GHHL_710_MONOMER or MetaCyc_GHHL_888_MONOMER.
- succinate(2-) + L-glutamine residue <-> an ubiquinol + fumarate(2-) in the intracellular. MNXR64189_i (EC 1.3.5.1), encoded by MetaCyc_GHHL_524_MONOMER.
- L-canavanine + fumarate(2-) <-> canavaninosuccinate in the intracellular. MNXR22505_i (EC 4.3.2.1), encoded by MetaCyc_GHHL_1035_MONOMER.
- H(+) + canavaninosuccinate + diphosphate(3-) + AMP <-> O-ureidohomoserine + ATP + L-aspartate(1-) in the intracellular. MNXR20784_i (EC 6.3.4.5), encoded by MetaCyc_GHHL_1103_MONOMER.
- carbamoyl phosphate(2-) + L-canaline <-> O-ureidohomoserine + phosphate in the intracellular. MNXR23556_i (EC 2.1.3.-), encoded by MetaCyc_GHHL_1618_MONOMER.
- H2O + L-aspartate(1-) + NADP(+) <-> H(+) + NH4(+) + oxaloacetate + NADPH in the intracellular. L-aspartate:NADP+ oxidoreductase (deaminating) (EC 1.4.1.21), encoded by MetaCyc_GHHL_1805_MONOMER. KEGG R07165.
- H(+) + NH4(+) <-> NH4(+) in the intracellular. MNXR24226_i, no gene assigned.
- 4 H2O + 4-aminobenzoate <-> H(+) + NH4(+) + (-)-3-dehydroquinate in the intracellular. MNXR20805_i, no gene assigned.
- 4 H(+) + H2O + 4 porphobilinogen(1-) <-> 4 H(+) + 4 NH4(+) + hydroxymethylbilane in the intracellular. MNXR37222_i (EC 2.5.1.61), encoded by MetaCyc_GHHL_121_MONOMER.
- H2O + uroporphyrinogen III(8-) <-> hydroxymethylbilane in the intracellular. MNXR32575_i (EC 4.2.1.75), encoded by MetaCyc_GHHL_1437_MONOMER.
- ADP + phosphate + diphthamide in eEF-2 <-> diphthine in eEF-2 + NH4(+) + ATP in the intracellular. MNXR37090_i (EC 6.3.1.14), no gene assigned.
- H(+) + diphthine in eEF-2 + S-adenosyl-L-homocysteine <-> S-adenosyl-L-methionine + 2-[3-carboxy-3-(dimethylammonio)propyl]-L-histidine in eEF-2 in the intracellular. MNXR21425_i (EC 2.1.1.98), encoded by MetaCyc_GHHL_1655_MONOMER.
- H(+) + S-adenosyl-L-homocysteine + 2-[3-carboxy-3-(dimethylammonio)propyl]-L-histidine in eEF-2 <-> S-adenosyl-L-methionine + 2-[3-carboxy-3-(methylammonio)propyl]-L-histidine in eEF-2 in the intracellular. MNXR21426_i (EC 2.1.1.98), encoded by MetaCyc_GHHL_1655_MONOMER.
- H(+) + S-adenosyl-L-homocysteine + 2-[3-carboxy-3-(methylammonio)propyl]-L-histidine in eEF-2 <-> S-adenosyl-L-methionine + 2-(3-carboxy-3-aminopropyl)-L-histidine in eEF-2 in the intracellular. MNXR37393_i (EC 2.1.1.98), encoded by MetaCyc_GHHL_1655_MONOMER.
- H(+) + 5'-S-methyl-5'-thioadenosine + 2-(3-carboxy-3-aminopropyl)-L-histidine in eEF-2 <-> S-adenosyl-L-methionine + an L-histidine in eEF-2 in the intracellular. MNXR49457_i, encoded by MetaCyc_GHHL_1226_MONOMER.
- 2 S-adenosyl-L-homocysteine + dihydromethanopterin <-> demethylated 7,8-dihydromethanopterin + 2 S-adenosyl-L-methionine in the intracellular. MNXR20802_i, no gene assigned.
- diphosphate(3-) + demethylated 7,8-dihydromethanopterin <-> 7,8-H2pterin-6-ylmethyl-l-(4-aminophenyl)-1-deoxy-5-[1-α -D- ribofuranosyl triphosphate]-D-ribitol + (R)-2-hydroxyglutarate in the intracellular. MNXR20790_i, no gene assigned.
- 7,8-H2pterin-6-ylmethyl-l-(4-aminophenyl)-1-deoxy-5-[1-α -D- ribofuranosyl 5-phosphate]-D-ribitol + ATP <-> 7,8-H2pterin-6-ylmethyl-l-(4-aminophenyl)-1-deoxy-5-[1-α -D- ribofuranosyl triphosphate]-D-ribitol + AMP in the intracellular. MNXR20789_i, no gene assigned.
- S-adenosyl-L-homocysteine + precorrin-2(7-) <-> S-adenosyl-L-methionine + precorrin-1(8-) in the intracellular. MNXR6043_i (EC 2.1.1.107), encoded by MetaCyc_GHHL_1350_MONOMER or MetaCyc_GHHL_212_MONOMER.
- H(+) + S-adenosyl-L-homocysteine + precorrin-1(8-) <-> S-adenosyl-L-methionine + uroporphyrinogen III(8-) in the intracellular. S-adenosyl-L-methionine:uroporphyrinogen-III C-methyltransferase (EC 2.1.1.107), encoded by MetaCyc_GHHL_1119_MONOMER or MetaCyc_GHHL_212_MONOMER. KEGG R07237.
- H(+) + DNA-6-Methyl-Amino-Purines + S-adenosyl-L-homocysteine <-> DNA-Adenines + S-adenosyl-L-methionine in the intracellular. R02961 (EC 2.1.1.72), encoded by MetaCyc_GHHL_1803_MONOMER. KEGG R02961.
- S-adenosyl-L-homocysteine + a methylated methyl acceptor <-> S-adenosyl-L-methionine + a demethylated methyl acceptor in the intracellular. MNXR49698_i (EC 2.1.1.-), no gene assigned.
- S-adenosyl-L-methionine + an inactive ribonucleoside triphosphate reductase <-> an active ribonucleoside triphosphate reductase + 5'-deoxyadenosine + L-methionine zwitterion in the intracellular. MNXR20781_i (EC 1.97.1.-), encoded by MetaCyc_GHHL_1647_MONOMER.
- H(+) + biotin + 2 5'-deoxyadenosine + 2 L-methionine zwitterion + an unsulfurated sulfur acceptor <-> dethiobiotin(1-) + 2 S-adenosyl-L-methionine + S-sulfanyl-[acceptor] in the intracellular. MNXR49040_i (EC 2.8.1.6), encoded by MetaCyc_GHHL_486_MONOMER or MetaCyc_GHHL_1164_MONOMER.
- H(+) + S-adenosyl-L-homocysteine + a protein L-β-isoaspartate α-methyl ester <-> S-adenosyl-L-methionine + a [protein]-L-β-isoaspartate in the intracellular. MNXR19361_i (EC 2.1.1.77), encoded by MetaCyc_GHHL_1132_MONOMER.
- S-adenosyl-L-homocysteine + cobalt-precorrin-5A <-> S-adenosyl-L-methionine + cobalt-precorrin-4 in the intracellular. MNXR37817_i (EC 2.1.1.133), encoded by MetaCyc_GHHL_953_MONOMER.
- H(+) + S-adenosyl-L-methionine + cobalt-precorrin-3 <-> S-adenosyl-L-homocysteine + cobalt-precorrin-4 in the intracellular. MNXR37816_i (EC 2.1.1.131), encoded by MetaCyc_GHHL_201_MONOMER.
- H(+) + precorrin-3A(7-) + S-adenosyl-L-homocysteine <-> S-adenosyl-L-methionine + precorrin-2(7-) in the intracellular. MNXR4115_i (EC 2.1.1.130), encoded by MetaCyc_GHHL_1361_MONOMER.
- 4 H(+) + cobalt-precorrin-2 <-> precorrin-2(7-) + Co(2+) in the intracellular. MNXR63613_i (EC 4.99.1.3), encoded by MetaCyc_GHHL_1203_MONOMER.
- 2 H(+) + NADH(2-) + sirohydrochlorin <-> H(+) + precorrin-2(7-) + NAD(+) in the intracellular. MNXR61936_i (EC 1.3.1.76), encoded by MetaCyc_GHHL_1119_MONOMER.
- H(+) + 2 S-adenosyl-L-homocysteine + precorrin-2(7-) <-> 2 S-adenosyl-L-methionine + uroporphyrinogen III(8-) in the intracellular. MNXR5286_i (EC 2.1.1.107), encoded by MetaCyc_GHHL_1350_MONOMER or MetaCyc_GHHL_212_MONOMER.
- H(+) + N2-dimethylguanine10 in tRNA + S-adenosyl-L-homocysteine <-> S-adenosyl-L-methionine + an N2-methylguanine10 in tRNA in the intracellular. MNXR62590_i, encoded by MetaCyc_GHHL_1268_MONOMER.
- H(+) + S-adenosyl-L-homocysteine + an N2-methylguanine10 in tRNA <-> S-adenosyl-L-methionine + a guanine10 in tRNA in the intracellular. MNXR57538_i (EC 2.1.1.214), no gene assigned.
- 2 H(+) + N2-dimethylguanine10 in tRNA + 2 S-adenosyl-L-homocysteine <-> 2 S-adenosyl-L-methionine + a guanine10 in tRNA in the intracellular. MNXR57535_i (EC 2.1.1.213), encoded by MetaCyc_GHHL_1268_MONOMER.
- precorrin-6B + S-adenosyl-L-methionine <-> precorrin-7: C44H52N4O14 + S-adenosyl-L-homocysteine + CO(2) + 3 H(+) in the intracellular. RXN-13824, encoded by MetaCyc_GHHL_470_MONOMER.
- precorrin-7: C44H52N4O14 + S-adenosyl-L-methionine <-> precorrin-8X(7-) + S-adenosyl-L-homocysteine + 2 H(+) in the intracellular. RXN-13826, no gene assigned.
- 2 H(+) + S-adenosyl-L-homocysteine + cobalt-precorrin-6A <-> S-adenosyl-L-methionine + cobalt-precorrin-5B in the intracellular. MNXR9218_i (EC 2.1.1.195), encoded by MetaCyc_GHHL_452_MONOMER.
- H2O + cobalt-precorrin-5A <-> H(+) + cobalt-precorrin-5B + acetaldehyde in the intracellular. MNXR9226_i (EC 3.7.1.12), encoded by MetaCyc_GHHL_851_MONOMER.
- 2 H(+) + precorrin-4(8-) + S-adenosyl-L-homocysteine <-> S-adenosyl-L-methionine + precorrin-3B in the intracellular. MNXR36765_i (EC 2.1.1.131), encoded by MetaCyc_GHHL_201_MONOMER.
- H2O + NAD(+) + precorrin-3B <-> H(+) + NADH(2-) + precorrin-3A(7-) + dioxygen in the intracellular. MNXR37261_i (EC 1.14.13.83), no gene assigned.
- H(+) + NADH(2-) + oxalo-glutarate <-> NAD(+) + (1R,2S)-homoisocitrate in the intracellular. (1R,2S)-1-hydroxybutane-1,2,4-tricarboxylate:NAD+ oxidoreductase (decarboxylating) (EC 1.1.1.155, 1.1.1.87), encoded by MmarC7_0128. KEGG R04862.
- (1R,2S)-homoisocitrate <-> (2R)-homocitrate in the intracellular. (R)-2-hydroxybutane-1,2,4-tricarboxylate hydro-lyase [(1R,2S)-1-hydroxybutane-1,2,4-tricarboxylate-forming] (EC 4.2.1.114), encoded by MmarC7_0724 or MmarC7_1379. KEGG R09720.
- 3 H(+) + 2 NADH(2-) + L-histidine zwitterion <-> L-histidinol(1+) + H2O + 2 NAD(+) in the intracellular. L-Histidinol:NAD+ oxidoreductase (EC 1.1.1.23), encoded by MmarC7_0213 or MetaCyc_GHHL_214_MONOMER. KEGG R01158.
- H(+) + NADH(2-) + an [eIF5A-precursor]-N-(4-aminobutylidene)-lysine <-> an [eIF5A-precursor]-deoxyhypusine + NAD(+) in the intracellular. [eIF5A-precursor]-deoxyhypusine:NAD+ oxidoreductase (EC 2.5.1.46), encoded by MetaCyc_GHHL_1175_MONOMER. KEGG R07478.
- H(+) + an [eIF5A-precursor]-deoxyhypusine + propane-1,3-diamine <-> spermidine(3+) + an [eIF5A-precursor]-lysine in the intracellular. MNXR19533_i (EC 2.5.1.46), encoded by MetaCyc_GHHL_1175_MONOMER.
- an [eIF5A-precursor]-lysine + a [protein]-N-(4-aminobutylidene)-lysine <-> a [protein]-L-lysine + an [eIF5A-precursor]-N-(4-aminobutylidene)-lysine in the intracellular. MNXR62977_i, encoded by MetaCyc_GHHL_1175_MONOMER.
- H(+) + propane-1,3-diamine + a [protein]-N-(4-aminobutylidene)-lysine <-> N-[(E)-4-ammoniobutylidene]propane-1,3-diaminium + a [protein]-L-lysine in the intracellular. MNXR62976_i, encoded by MetaCyc_GHHL_1175_MONOMER.
- H(+) + NADH(2-) + N-[(E)-4-ammoniobutylidene]propane-1,3-diaminium <-> spermidine(3+) + NAD(+) in the intracellular. spermidine:NAD+ oxidoreductase (EC 2.5.1.46), encoded by MetaCyc_GHHL_1175_MONOMER. KEGG R07477.
- H2O + nicotinamide + ADP ribose 1'',2''-cyclic phosphate + an uncharged tRNA <-> NAD(+) + a 2'-phospho-[ligated tRNA] in the intracellular. MNXR19554_i (EC 2.7.1.160), no gene assigned.
- diphosphate(3-) + AMP + a 2'-phospho-[ligated tRNA] <-> a 5' half-tRNA molecule with a 2',3' cyclic phosphate on its 3' end + ATP + a 3' half-tRNA molecule with a hydroxyl on its 5' end in the intracellular. MNXR21892_i (EC 6.5.1.-), no gene assigned.
- a polycistronic tRNA precursor <-> a 5' half-tRNA molecule with a 2',3' cyclic phosphate on its 3' end + a tRNA intron + a 3' half-tRNA molecule with a hydroxyl on its 5' end in the intracellular. MNXR19678_i (EC 3.1.27.9), encoded by MetaCyc_GHHL_386_MONOMER.
- a 3' half-tRNA molecule with a hydroxyl on its 5' end <-> a ligated tRNA in the intracellular. MNXR24190_i (EC 6.5.1.-), encoded by MetaCyc_GHHL_1680_MONOMER.
- H2O + NAD(+) + a primary alcohol <-> H(+) + NADH(2-) + alkyl hydroperoxide in the intracellular. MNXR62107_i (EC 1.8.1.-), encoded by MetaCyc_GHHL_1626_MONOMER.
- [protein]-disulfide + H2O + a primary alcohol <-> alkyl hydroperoxide + 2 peptidyl-cysteine in the intracellular. MNXR61450_i (EC 1.11.1.15), encoded by MetaCyc_GHHL_423_MONOMER or MetaCyc_GHHL_1809_MONOMER.
- thioredoxin + alkyl hydroperoxide <-> thioredoxin disulfide + H2O + a primary alcohol in the intracellular. MNXR63926_i (EC 1.11.1.15), encoded by MetaCyc_GHHL_423_MONOMER or MetaCyc_GHHL_1809_MONOMER.
- thioredoxin + a protein-L-methionine-(S)-S-oxide <-> thioredoxin disulfide + H2O + L-methionine zwitterion in the intracellular. MNXR63596_i (EC 1.8.4.11), encoded by MetaCyc_GHHL_93_MONOMER.
- H(+) + acetate + L-methionine zwitterion <-> methanethiol + O-acetyl-L-homoserine zwitterion in the intracellular. O-acetyl-L-homoserine:methanethiol 3-amino-3-carboxypropyltransferase (EC 2.5.1.49, 4.2.99.10), encoded by MetaCyc_GHHL_1444_MONOMER. KEGG R00651.
- H2O + a protein with N-terminal methionine <-> L-methionine zwitterion + a peptide in the intracellular. MNXR61744_i (EC 3.4.11.18), encoded by MetaCyc_GHHL_697_MONOMER.
- 3 H(+) + 5'-deoxyadenosine + formate + L-methionine zwitterion + 4-amino-2-methyl-5-phosphonatomethylpyrimidine(2-) + carbon monoxide <-> S-adenosyl-L-methionine + 5-amino-1-(5-phosphonato-D-ribosyl)imidazol-3-ium in the intracellular. MNXR57577_i (EC 4.1.99.17), encoded by MetaCyc_GHHL_1225_MONOMER.
- H(+) + S-adenosyl-L-homocysteine + acetate + precorrin-6A <-> precorrin-5(8-) + S-adenosyl-L-methionine + H2O in the intracellular. MNXR32316_i (EC 2.1.1.152), encoded by MetaCyc_GHHL_953_MONOMER.
- 2 H(+) + S-adenosyl-L-methionine + cobalt-precorrin-7 <-> CO(2) + S-adenosyl-L-homocysteine + cobalt-precorrin-8x in the intracellular. MNXR9219_i (EC 2.1.1.196), encoded by MetaCyc_GHHL_475_MONOMER.
- cobalt-precorrin-8x <-> cobyrinate in the intracellular. MNXR37818_i, encoded by MetaCyc_GHHL_1372_MONOMER.
- 2 H2O + 2 ATP + 2 L-glutamine zwitterion + cobyrinate <-> 3 H(+) + 2 ADP + 2 L-glutamate + 2 phosphate + cob(II)yrinic acid a,c diamide(4-) in the intracellular. MNXR63614_i (EC 6.3.5.11), encoded by MetaCyc_GHHL_220_MONOMER or MetaCyc_GHHL_225_MONOMER or MetaCyc_GHHL_508_MONOMER or MetaCyc_GHHL_731_MONOMER or MetaCyc_GHHL_1054_MONOMER or MetaCyc_GHHL_1490_MONOMER or MetaCyc_GHHL_1491_MONOMER or MetaCyc_GHHL_1508_MONOMER or MetaCyc_GHHL_1777_MONOMER or MetaCyc_GHHL_1827_MONOMER.
- 3 H(+) + flavin mononucleotide + 2 cob(I)yrinate a,c-diamide <-> FMNH2 + 2 cob(II)yrinic acid a,c diamide(4-) in the intracellular. MNXR62101_i (EC 1.16.8.1), no gene assigned.
- H(+) + NADH(2-) + FMNH2 + dioxygen <-> 5,6-dimethylbenzimidazole + D-erythrose 4-phosphate(2-) + unknown + NAD(+) in the intracellular. MNXR23444_i (EC 1.14.99.40), no gene assigned.
- H(+) + NADH(2-) + 2-methylacetoacetyl-CoA(4-) <-> 2-methyl-3-hydroxybutyryl-CoA + NAD(+) in the intracellular. MNXR61443_i (EC 1.1.1.178), no gene assigned.
- H2O + 2-methylbut-2-enoyl-CoA <-> 2-methyl-3-hydroxybutyryl-CoA in the intracellular. MNXR64201_i (EC 4.2.1.17), no gene assigned.
- H2O + octanal + NAD(+) <-> 2 H(+) + NADH(2-) + octanoate in the intracellular. MNXR20704_i (EC 1.2.1.3), encoded by MetaCyc_GHHL_740_MONOMER.
- NADH(2-) + H2O <-> (6R)-6beta-hydroxy-1,4,5,6-tetrahydronicotinamide adenine dinucleotide in the intracellular. MNXR22349_i, no gene assigned.
- NADH(2-) + H2O <-> (6S)-6beta-hydroxy-1,4,5,6-tetrahydronicotinamide adenine dinucleotide in the intracellular. MNXR22348_i, no gene assigned.
- NADH(2-) + CO(2) + 2-oxobutanoate <-> β-methyl-D-malate + NAD(+) in the intracellular. MNXR63378_i, encoded by MetaCyc_GHHL_129_MONOMER.
- H(+) + NADH(2-) + a [pyruvate dehydrogenase E2 protein] N6-lipoyl-L-lysine <-> a [pyruvate dehydrogenase E2 protein] N6-dihydrolipoyl-L-lysine + NAD(+) in the intracellular. MNXR24110_i (EC 1.8.1.4), no gene assigned.
- CoA + a [pyruvate dehydrogenase E2 protein] N6-S-acetyldihydrolipoyl-L-lysine <-> a [pyruvate dehydrogenase E2 protein] N6-dihydrolipoyl-L-lysine + acetyl-CoA(4-) in the intracellular. MNXR24111_i (EC 2.3.1.12), no gene assigned.
- CoA + acetoacetyl-CoA <-> 2 acetyl-CoA(4-) in the intracellular. MNXR61851_i (EC 2.3.1.9), encoded by MetaCyc_GHHL_461_MONOMER.
- CoA + 2-methylacetoacetyl-CoA(4-) <-> acetyl-CoA(4-) + propanoyl-CoA in the intracellular. MNXR62028_i (EC 2.3.1.9), encoded by MetaCyc_GHHL_461_MONOMER.